Reactions with no subsystem in Clostridium botulinum (strain 657 / Type Ba4) (part 2 of 4)
Subsystem of Path2Models BMID000000140868, a genome-scale metabolic model of Clostridium botulinum (strain 657 / Type Ba4). It holds 623 reactions and 429 genes.

reaction | equation | compartment | EC | gene rule | PMID
MNXR24363_i | H2O + dCTP(3-) + an oxidized flavodoxin <=> a reduced flavodoxin + CTP(3-) | intracellular | - | - | -
MNXR24364_i | H2O + an oxidized flavodoxin + dUTP(3-) <=> UTP (3-) + a reduced flavodoxin | intracellular | - | - | -
MNXR24365_i | H2O + dATP + an oxidized flavodoxin <=> ATP + a reduced flavodoxin | intracellular | - | - | -
MNXR24366_i | H2O + dGTP(3-) + an oxidized flavodoxin <=> a reduced flavodoxin + GTP | intracellular | - | - | -
MNXR63932_i | H(+) + a 1,2-diacylglycerol-3-phosphate + CTP(3-) <=> diphosphate(3-) + a CDP-2,3,4-saturated-diacylglycerol | intracellular | 2.7.7.41 | MetaCyc_GCP3_2622_MONOMER | -
MNXR21397_i | H(+) + diphosphate(3-) + N-acetylmuramoyl-L-alanyl-D-isoglutaminyl-N-(β-D-asparaginyl)-L-lysyl-D-alanyl-D-alanine-diphosphoundecaprenyl-N-acetylglucosamine + AMP <=> N-acetylmuramoyl-L-alanyl-D-isoglutaminyl-N-(β-D-asparatyl)-L-lysyl-D-alanyl-D-alanine-diphosphoundecaprenyl-N-acetylglucosamine + NH4(+) + ATP | intracellular | 6.3.1.- | MetaCyc_GCP3_2908_MONOMER | -
Cystathionine L-homocysteine-lyase (deaminating) | H2O + cystathionine <=> homocysteine zwitterion + NH4(+) + pyruvate | intracellular | 4.4.1.8 | CLJ_B0792 or CLJ_B1515 or CLJ_B2169 | -
MNXR37249_i | H2O + 4-aminoimidazole <=> 2 H(+) + NH4(+) + 4-imidazolone | intracellular | 3.5.4.8 | - | -
MNXR37275_i | H(+) + H2O + 4-imidazolone <=> N-formimidoylglycine zwitterion | intracellular | 3.5.2.- | - | -
MNXR24226_i | H(+) + NH4(+) <=> NH4(+) | intracellular | - | - | -
MNXR21402_i | N-acetylmuramoyl-L-alanyl-D-isoglutaminyl-N-(β-D-asparatyl)-L-lysyl-D-alanine-diphosphoundecaprenyl-N-acetylglucosamine + NH4(+) <=> N-acetylmuramoyl-L-alanyl-D-isoglutaminyl-N-(β-D-asparaginyl)-L-lysyl-D-alanine-diphosphoundecaprenyl-N-acetylglucosamine + H2O | intracellular | - | - | -
MNXR62355_i | H(+) + a peptidoglycan dimer (tetrapeptide) + Undecaprenyl diphosphate <=> 2 N-acetylmuramoyl-L-alanyl-D-isoglutaminyl-N-(β-D-asparaginyl)-L-lysyl-D-alanine-diphosphoundecaprenyl-N-acetylglucosamine | intracellular | 2.4.1.129 | - | -
MNXR21404_i | H(+) + N-acetylmuramoyl-L-alanyl-D-glutamyl-L-lysyl-D-alanine-diphosphoundecaprenyl-N-acetylglucosamine + NH4(+) <=> H(+) + N-acetylmuramoyl-L-alanyl-D-isoglutaminyl-L-lysyl-D-alanyl-diphosphoundecaprenyl-N-acetylglucosamine + H2O | intracellular | - | - | -
MNXR21403_i | H(+) + N-acetylmuramoyl-L-alanyl-D-isoglutaminyl-N-(β-D-asparatyl)-L-lysyl-D-alanine-diphosphoundecaprenyl-N-acetylglucosamine + ADP + phosphate <=> N-acetylmuramoyl-L-alanyl-D-isoglutaminyl-L-lysyl-D-alanyl-diphosphoundecaprenyl-N-acetylglucosamine + ATP + D-aspartate(1-) | intracellular | 6.3.1.12 | - | -
RXN-14033 | alpha-aminobutyric acid + H2O <=> 2-oxobutanoate + NH4(+) + 2 H(+) | intracellular | - | MetaCyc_GCP3_31_MONOMER | -
MNXR61471_i | 7 H(+) + nitrite + 6 a reduced c-type cytochrome <=> NH4(+) + 2 H2O + 6 ferricytochrome c | intracellular | 1.7.2.2 | MetaCyc_GCP3_1929_MONOMER | -
MNXR62554_i | H2O + 2 ferricytochrome c + dinitrogen <=> 2 H(+) + 2 a reduced c-type cytochrome + dinitrogen oxide | intracellular | 1.7.2.4 | - | -
MNXR62050_i | H2O + 2 ferricytochrome c + dinitrogen oxide <=> 2 H(+) + 2 a reduced c-type cytochrome + 2 nitric oxide | intracellular | 1.7.2.5 | - | -
MNXR62051_i | H2O + nitric oxide + ferricytochrome c <=> 2 H(+) + nitrite + a reduced c-type cytochrome | intracellular | 1.7.2.1 | MetaCyc_GCP3_1929_MONOMER | -
MNXR63083_i | 3 H(+) + a reduced c-type cytochrome + nitric oxide <=> ferricytochrome c + hydroxylamine | intracellular | 1.7.2.- | - | -
MNXR22557_i | pyruvate + hydroxylamine <=> H2O + pyruvate oxime | intracellular | - | - | -
ammonia:acceptor oxidoreductase | AH2 + hydroxylamine <=> NH4(+) + H2O + an oxidized electron acceptor | intracellular | 1.7.99.1 | MetaCyc_GCP3_2986_MONOMER | -
MNXR58298_i | H2O + carbon monoxide + an oxidized electron acceptor <=> CO(2) + AH2 | intracellular | 1.2.99.2 | MetaCyc_GCP3_1424_MONOMER or MetaCyc_GCP3_2398_MONOMER | -
MNXR37883_i | CO(2) + a 3-oxo-dodecanoyl-[acp] + holo-[acyl-carrier protein] <=> a decanoyl-[acp] + a malonyl-[acp] | intracellular | 2.3.1.41 | MetaCyc_GCP3_3879_MONOMER or MetaCyc_GCP3_3884_MONOMER | -
MNXR63795_i | H(+) + a decanoyl-[acp] + malonyl-CoA <=> CoA + CO(2) + a 3-oxo-dodecanoyl-[acp] | intracellular | 2.3.1.41 | MetaCyc_GCP3_3879_MONOMER or MetaCyc_GCP3_3884_MONOMER | -
MNXR23874_i | H(+) + NADPH + a 3-oxo-dodecanoyl-[acp] <=> a (R)-3-hydroxydodecanoyl-[acp] + NADP(+) | intracellular | 1.1.1.100 | - | -
MNXR23875_i | H2O + a trans dodec-2-enoyl-[acp] <=> a (R)-3-hydroxydodecanoyl-[acp] | intracellular | 4.2.1.59 | - | -
MNXR62989_i | H(+) + NADPH + 3-oxo-docosapentaenoyl-CoA <=> NADP(+) + 3-hydroxy-docosapentaenoyl-CoA | intracellular | 1.1.1.100 | MetaCyc_GCP3_3880_MONOMER | -
MNXR23861_i | H(+) + NADPH + an acetoacetyl-[acp] <=> NADP(+) + a (R)-3-hydroxybutanoyl-[acp] | intracellular | 1.1.1.100 | MetaCyc_GCP3_3880_MONOMER | -
MNXR20006_i | H2O + a crotonyl-[acp] <=> a (R)-3-hydroxybutanoyl-[acp] | intracellular | 4.2.1.59 | - | -
MNXR62733_i | H(+) + NADPH + 3-oxo-eicosatrienoyl-CoA <=> NADP(+) + 3-hydroxy-eicosatrienoyl-CoA | intracellular | 1.1.1.100 | MetaCyc_GCP3_3880_MONOMER | -
MNXR5632_i | H(+) + oxalatosuccinate(3-) + NADPH <=> D-threo-isocitrate(3-) + NADP(+) | intracellular | 1.1.1.-, 1.1.1.42 | - | -
MNXR444_i | H2O + cis-aconitate(3-) <=> D-threo-isocitrate(3-) | intracellular | 4.2.1.3 | MetaCyc_GCP3_473_MONOMER | -
RXN-14047 | citrate <=> D-threo-isocitrate(3-) | intracellular | - | MetaCyc_GCP3_473_MONOMER | -
MNXR3069_i | D-threo-isocitrate(3-) + NADP(+) <=> CO(2) + 2-oxoglutarate + NADPH | intracellular | 1.1.1.42 | MetaCyc_GCP3_474_MONOMER | -
MNXR64018_i | a cis-delta19-C38:1-[acp] + a malonyl-[acp] <=> a cis-delta21-3-oxo-C40:1-[acp] + CO(2) + holo-[acyl-carrier protein] | intracellular | 2.3.1.41 | MetaCyc_GCP3_3879_MONOMER or MetaCyc_GCP3_3884_MONOMER | -
MNXR64043_i | H(+) + a cis-delta21-3-oxo-C40:1-[acp] + NADPH <=> a cis-delta21-3-hydroxyC40:1-[acp] + NADP(+) | intracellular | 1.1.1.100 | - | -
MNXR64086_i | H(+) + a cis-delta17-3-oxo-C36:1-[acp] + NADPH <=> a cis-delta17-3-hydroxyC36:1-[acp] + NADP(+) | intracellular | 1.1.1.100 | MetaCyc_GCP3_3880_MONOMER | -
MNXR23864_i | H(+) + NADPH + a 3-oxo-hexanoyl-[acp] <=> an (R)-3-hydroxyhexanoyl-[acp] + NADP(+) | intracellular | 1.1.1.100 | MetaCyc_GCP3_3880_MONOMER | -
MNXR23865_i | H2O + a trans hex-2-enoyl-[acp] <=> an (R)-3-hydroxyhexanoyl-[acp] | intracellular | 4.2.1.59 | - | -
MNXR20969_i | H(+) + a 3-oxo-cis-Δ9-hexadecenoyl-[acp] + NADPH <=> a 3R-hydroxy cis Δ9-hexadecenoyl-[acp] + NADP(+) | intracellular | 1.1.1.100 | MetaCyc_GCP3_3880_MONOMER | -
MNXR20970_i | a 3R-hydroxy cis Δ9-hexadecenoyl-[acp] <=> a trans-Δ3-cis-Δ9-hexadecenoyl-[acp] + H2O | intracellular | 4.2.1.59 | - | -
MNXR20971_i | H(+) + a trans-Δ3-cis-Δ9-hexadecenoyl-[acp] + NADPH <=> NADP(+) + a palmitoleoyl-[acp] | intracellular | 1.3.1.10 | - | -
MNXR62742_i | H(+) + NADPH + a 3-oxo-docosapentaenoyl [acp] <=> NADP(+) + 3R-hydroxy-docosapentaenoyl [acp] | intracellular | 1.1.1.100 | MetaCyc_GCP3_3880_MONOMER | -
MNXR64056_i | H(+) + a cis,cis-delta7,25-3-oxo-C44:2-[acp] + NADPH <=> a cis,cis-delta7,25-3-hydroxyC44:2-[acp] + NADP(+) | intracellular | 1.1.1.100 | MetaCyc_GCP3_3880_MONOMER | -
MNXR64080_i | H(+) + a cis-delta5-3-oxo-C24:1-[acp] + NADPH <=> a cis-delta5-3-hydroxyC24:1-[acp] + NADP(+) | intracellular | 1.1.1.100 | MetaCyc_GCP3_3880_MONOMER | -
MNXR23932_i | H(+) + a 3-oxo-stearoyl-[acp] + NADPH <=> a (R)-3-hydroxystearoyl-[acp] + NADP(+) | intracellular | 1.1.1.100 | MetaCyc_GCP3_3880_MONOMER | -
MNXR23933_i | a trans-octadec-2-enoyl-[acp] + H2O <=> a (R)-3-hydroxystearoyl-[acp] | intracellular | 4.2.1.59 | - | -
MNXR64017_i | H(+) + a cis,cis-delta15,33-3-oxo-C52:2-[acp] + NADPH <=> a cis,cis-delta15,33-3-hydroxy C52:2-[acp] + NADP(+) | intracellular | 1.1.1.100 | MetaCyc_GCP3_3880_MONOMER | -
MNXR64024_i | H(+) + a cis,cis-delta5,23-3-oxo-C42:2-[acp] + NADPH <=> a cis,cis-delta5,23-3-hydroxyC42:2-[acp] + NADP(+) | intracellular | 1.1.1.100 | MetaCyc_GCP3_3880_MONOMER | -
MNXR24442_i | NADPH + a 3-oxo-behenoyl-[acp] <=> NADP(+) + a (R)-3-hydroxybehenoyl-[acp] | intracellular | 1.1.1.100 | MetaCyc_GCP3_3880_MONOMER | -
MNXR19616_i | H(+) + NADPH + a 3-oxoacyl-[acp] <=> NADP(+) + a (3R)-3-hydroxyacyl-[acyl-carrier protein] | intracellular | 1.1.1.100 | MetaCyc_GCP3_3880_MONOMER | -
MNXR19611_i | H2O + a trans-2-enoyl-[acyl-carrier protein] <=> a (3R)-3-hydroxyacyl-[acyl-carrier protein] | intracellular | 4.2.1.59 | - | -
MNXR21510_i | H(+) + a 3-oxo-pimelyl-[acp] methyl ester + NADPH <=> a 3R-hydroxypimelyl-[acp] methyl ester + NADP(+) | intracellular | 1.1.1.100 | - | -
MNXR64040_i | H(+) + a cis,cis-delta7,19-3-oxo-C38:2-[acp] + NADPH <=> a cis,cis-delta7,19-3-hydroxyC38:2-[acp] + NADP(+) | intracellular | 1.1.1.100 | MetaCyc_GCP3_3880_MONOMER | -
MNXR64074_i | H(+) + a cis,cis-delta21,39-3-oxo-C58:2-[acp] + NADPH <=> a cis,cis-delta21,39-3-hydroxyC58:2-[acp] + NADP(+) | intracellular | 1.1.1.100 | MetaCyc_GCP3_3880_MONOMER | -
MNXR64085_i | H(+) + a cis,cis-delta11,29-3-oxo-C48:2-[acp] + NADPH <=> a cis,cis-delta11,29-3-hydroxy C48:2-[acp] + NADP(+) | intracellular | 1.1.1.100 | MetaCyc_GCP3_3880_MONOMER | -
RXN-14014 | (4S)-4-hydroxy-2,3,4,5-tetrahydro-(2S)-dipicolinate + NADPH + H(+) <=> (S)-2,3,4,5-tetrahydrodipicolinate(2-) + NADP(+) + H2O | intracellular | - | MetaCyc_GCP3_827_MONOMER or MetaCyc_GCP3_3385_MONOMER | -
MNXR20967_i | H(+) + a trans-Δ3-cis-Δ7-tetradecenoyl-[acp] + NADPH <=> a cis-Δ7-tetradecenoyl-[acp] + NADP(+) | intracellular | 1.3.1.10 | - | -
MNXR37316_i | a 3-oxo-cis-Δ9-hexadecenoyl-[acp] + CO(2) + holo-[acyl-carrier protein] <=> a cis-Δ7-tetradecenoyl-[acp] + a malonyl-[acp] | intracellular | 2.3.1.41 | MetaCyc_GCP3_3879_MONOMER or MetaCyc_GCP3_3884_MONOMER | -
RXN3O-1803 | a palmitoyl-[acp] + a malonyl-[acp] <=> a 3-oxo-stearoyl-[acp] + CO(2) + holo-[acyl-carrier protein] | intracellular | - | MetaCyc_GCP3_3879_MONOMER or MetaCyc_GCP3_3884_MONOMER | -
MNXR63788_i | H(+) + a palmitoyl-[acp] + malonyl-CoA <=> a 3-oxo-stearoyl-[acp] + CoA + CO(2) | intracellular | 2.3.1.41 | MetaCyc_GCP3_3879_MONOMER or MetaCyc_GCP3_3884_MONOMER | -
RXN-13824 | precorrin-6B + S-adenosyl-L-methionine <=> precorrin-7: C44H52N4O14 + S-adenosyl-L-homocysteine + CO(2) + 3 H(+) | intracellular | - | MetaCyc_GCP3_968_MONOMER or MetaCyc_GCP3_970_MONOMER | -
MNXR61903_i | S-adenosyl-L-methionine + peptidyl-glutamate <=> a protein-L-glutamate--O5-methyl-ester + S-adenosyl-L-homocysteine | intracellular | 2.1.1.80 | MetaCyc_GCP3_2943_MONOMER | -
MNXR62022_i | methanol + peptidyl-glutamate <=> a protein-L-glutamate--O5-methyl-ester + H2O | intracellular | 3.1.1.61 | MetaCyc_GCP3_2944_MONOMER | -
MNXR9218_i | 2 H(+) + S-adenosyl-L-homocysteine + cobalt-precorrin-6A <=> S-adenosyl-L-methionine + cobalt-precorrin-5B | intracellular | 2.1.1.195 | MetaCyc_GCP3_967_MONOMER | -
MNXR9226_i | H2O + cobalt-precorrin-5A <=> H(+) + cobalt-precorrin-5B + acetaldehyde | intracellular | 3.7.1.12 | MetaCyc_GCP3_979_MONOMER | -
fluoroacetaldehyde:L-threonine aldehydetransferase | 4-fluoro-L-threonine zwitterion + acetaldehyde <=> L-threonine zwitterion + fluoroacetaldehyde | intracellular | 2.2.1.8 | - | -
MNXR21689_i | fluoroacetaldehyde + glycerone phosphate <=> 5-fluoro-5-deoxy-d-ribulose-1-phosphate | intracellular | - | - | -
MNXR21688_i | 5-fluoro-5-deoxy-D-ribose-1-phosphate <=> 5-fluoro-5-deoxy-d-ribulose-1-phosphate | intracellular | 5.3.1.- | MetaCyc_GCP3_1290_MONOMER | -
pyruvate carboxy-lyase (acetaldehyde-forming) | H(+) + pyruvate <=> CO(2) + acetaldehyde | intracellular | 4.1.1.1, 4.1.1.7, 4.1.1.72, 4.1.1.74, 4.1.1.82 | MetaCyc_GCP3_883_MONOMER or MetaCyc_GCP3_3146_MONOMER | -
MNXR64033_i | a cis-delta7-C26:1-[acp] + a malonyl-[acp] <=> a cis-delta9-3-oxo-C28:1-[acp] + CO(2) + holo-[acyl-carrier protein] | intracellular | 2.3.1.41 | MetaCyc_GCP3_3879_MONOMER or MetaCyc_GCP3_3884_MONOMER | -
MNXR64035_i | H(+) + a cis-delta9-3-oxo-C28:1-[acp] + NADPH <=> a cis-delta9-3-hydroxyC28:1-[acp] + NADP(+) | intracellular | 1.1.1.100 | - | -
MNXR64091_i | H(+) + a cis,cis-delta19,31-3-oxo-C50:2-[acp] + NADPH <=> a cis,cis-delta19,31-3-hydroxyC50:2-[acp] + NADP(+) | intracellular | 1.1.1.100 | MetaCyc_GCP3_3880_MONOMER | -
MNXR20965_i | H(+) + a 3-oxo-cis-Δ7-tetradecenoyl-[acp] + NADPH <=> a 3R-hydroxy cis Δ7-tetradecenoyl-[acp] + NADP(+) | intracellular | 1.1.1.100 | MetaCyc_GCP3_3880_MONOMER | -
MNXR20966_i | a 3R-hydroxy cis Δ7-tetradecenoyl-[acp] <=> a trans-Δ3-cis-Δ7-tetradecenoyl-[acp] + H2O | intracellular | 4.2.1.59 | - | -
MNXR23892_i | H(+) + a 3-oxo-cis-vaccenoyl-[acp] + NADPH <=> a (R)-3-hydroxy-cis-vaccenoyl-[acp] + NADP(+) | intracellular | 1.1.1.100 | - | -
MNXR23893_i | a (R)-3-hydroxy-cis-vaccenoyl-[acp] <=> a cis-vaccen-2-enoyl-[acp] + H2O | intracellular | 4.2.1.59 | - | -
MNXR64031_i | H(+) + a cis,cis-delta13,25-3-oxo-C44:2-[acp] + NADPH <=> a cis,cis-delta13,25-3-hydroxyC44:2-[acp] + NADP(+) | intracellular | 1.1.1.100 | MetaCyc_GCP3_3880_MONOMER | -
MNXR64012_i | H(+) + a cis-delta19-3-oxo-C38:1-[acp] + NADPH <=> a cis-delta19-3-hydroxyC38:1-[acp] + NADP(+) | intracellular | 1.1.1.100 | - | -
MNXR23882_i | H(+) + NADPH + a 3-oxo-palmitoyl-[acp] <=> an (R)-3-hydroxypalmitoyl-[acp] + NADP(+) | intracellular | 1.1.1.100 | - | -
MNXR20008_i | H2O + a trans hexadecenoyl-[acp] <=> an (R)-3-hydroxypalmitoyl-[acp] | intracellular | 4.2.1.59 | - | -
MNXR64021_i | H(+) + a cis-delta11-3-oxo-C30:1-[acp] + NADPH <=> a cis-delta11-3-hydroxyC30:1-[acp] + NADP(+) | intracellular | 1.1.1.100 | - | -
MNXR64079_i | H(+) + a cis,cis-delta17,29-3-oxo-C48:2-[acp] + NADPH <=> a cis,cis-delta17,29-3-hydroxyC48:2-[acp] + NADP(+) | intracellular | 1.1.1.100 | MetaCyc_GCP3_3880_MONOMER | -
MNXR21506_i | H(+) + a 3-oxo-glutaryl-[acp] methyl ester + NADPH <=> a 3R-hydroxyglutaryl-[acp] methyl ester + NADP(+) | intracellular | 1.1.1.100 | - | -
MNXR23888_i | H(+) + a 3-oxo-petroslinoyl-[acp] + NADPH <=> a (R)-3-hydroxypetroselinoyl-[acp] + NADP(+) | intracellular | 1.1.1.100 | - | -
MNXR64039_i | H(+) + a cis-delta13-3-oxo-C32:1-[acp] + NADPH <=> a cis-delta13-3-hydroxyC32:1-[acp] + NADP(+) | intracellular | 1.1.1.100 | - | -
MNXR64051_i | H(+) + a cis-delta15-3-oxo-C34:1-[acp] + NADPH <=> a cis-delta15-3-hydroxyC34:1-[acp] + NADP(+) | intracellular | 1.1.1.100 | - | -
MNXR64059_i | H(+) + a cis,cis-delta19,37-3-oxo-C56:2-[acp] + NADPH <=> a cis,cis-delta19,37-3-hydroxy-C56:2-[acp] + NADP(+) | intracellular | 1.1.1.100 | MetaCyc_GCP3_3880_MONOMER | -
MNXR64065_i | H(+) + a cis,cis-delta15,27-3-oxo-C46:2-[acp] + NADPH <=> a cis,cis-delta15,27-3-hydroxyC46:2-[acp] + NADP(+) | intracellular | 1.1.1.100 | MetaCyc_GCP3_3880_MONOMER | -
MNXR64073_i | H(+) + a cis,cis-delta9,27-3-oxo-C46:2-[acp] + NADPH <=> a cis,cis-delta9,27-3-hydroxyC46:2-[acp] + NADP(+) | intracellular | 1.1.1.100 | MetaCyc_GCP3_3880_MONOMER | -
MNXR64052_i | H(+) + a cis-delta7-3-oxo-C26:1-[acp] + NADPH <=> a cis-delta7-3-hydroxyC26:1-[acp] + NADP(+) | intracellular | 1.1.1.100 | - | -
MNXR64011_i | H(+) + a cis,cis-delta13,31-3-oxo-C50:2-[acp] + NADPH <=> a cis,cis-delta13,31-3-hydroxy C50:2-[acp] + NADP(+) | intracellular | 1.1.1.100 | MetaCyc_GCP3_3880_MONOMER | -
MNXR23868_i | H(+) + NADPH + a 3-oxo-octanoyl-[acp] <=> a (R)-3-hydroxyoctanoyl-[acp] + NADP(+) | intracellular | 1.1.1.100 | - | -
MNXR20007_i | H2O + a trans oct-2-enoyl-[acp] <=> a (R)-3-hydroxyoctanoyl-[acp] | intracellular | 4.2.1.59 | - | -
MNXR64037_i | H(+) + a cis,cis-delta9,21-3-oxo-C40:2-[acp] + NADPH <=> a cis,cis-delta9,21-3-hydroxyC40:2-[acp] + NADP(+) | intracellular | 1.1.1.100 | MetaCyc_GCP3_3880_MONOMER | -
MNXR64025_i | H(+) + a cis,cis-delta17,35-3-oxo-C54:2-[acp] + NADPH <=> a cis,cis-delta17,35-3-hydroxyC54:2-[acp] + NADP(+) | intracellular | 1.1.1.100 | MetaCyc_GCP3_3880_MONOMER | -
MNXR36737_i | H2O + NADP(+) + N5-(L-1-carboxyethyl)-L-ornithine <=> H(+) + L-ornithinium(1+) + pyruvate + NADPH | intracellular | 1.5.1.24 | MetaCyc_GCP3_576_MONOMER | -
2,3-diaminopropanoate ammonia-lyase (adding water; pyruvate-forming) | H(+) + 3-amino-L-alanine + H2O <=> 2 NH4(+) + pyruvate | intracellular | 4.3.1.15 | MetaCyc_GCP3_3106_MONOMER | -
MNXR24220_i | 7 H(+) + nitrite + 6 a reduced cytochrome c552 <=> 6 an oxidized cytochrome c552 + NH4(+) + 2 H2O | intracellular | 1.7.2.2 | - | -
MNXR49349_i | H2O + a [protein]-L-arginine <=> NH4(+) + a [protein]-L-citrulline | intracellular | 3.5.3.15 | MetaCyc_GCP3_919_MONOMER | -
MNXR62931_i | H(+) + 2-iminoacetate + H2O <=> NH4(+) + glyoxylate | intracellular | 1.4.3.19 | - | -
acetyl-phosphate ammonia:thioredoxin disulfide oxidoreductase(glycine-forming) | H(+) + thioredoxin + glycine + phosphate <=> thioredoxin disulfide + NH4(+) + H2O + acetyl phosphate(2-) | intracellular | 1.21.4.2 | MetaCyc_GCP3_1280_MONOMER or MetaCyc_GCP3_1281_MONOMER or MetaCyc_GCP3_1285_MONOMER or MetaCyc_GCP3_1286_MONOMER | -
MNXR61515_i | an alkylamine + a [protein]-L-glutamine <=> NH4(+) + a protein-N5-alkylglutamine | intracellular | 2.3.2.13 | MetaCyc_GCP3_2570_MONOMER | -
MNXR37222_i | 4 H(+) + H2O + 4 porphobilinogen(1-) <=> 4 H(+) + 4 NH4(+) + hydroxymethylbilane | intracellular | 2.5.1.61 | MetaCyc_GCP3_952_MONOMER | -
MNXR20390_i | a [glycine-cleavage complex H protein] N6-aminomethyldihydrolipoyl-L-lysine + (6S)-5,6,7,8-tetrahydrofolate <=> a [glycine-cleavage complex H protein] N6-dihydrolipoyl-L-lysine + NH4(+) + (6R)-5,10-methylenetetrahydrofolate | intracellular | 2.1.2.10 | MetaCyc_GCP3_751_MONOMER | -
MNXR23378_i | H(+) + NADH(2-) + a [glycine-cleavage complex H protein] N6-lipoyl-L-lysine <=> a [glycine-cleavage complex H protein] N6-dihydrolipoyl-L-lysine + NAD(+) | intracellular | 1.8.1.4 | - | -
MNXR61473_i | H(+) + NADH(2-) + a [lipoyl-carrier protein] N6-lipoyl-L-lysine <=> a [lipoyl-carrier protein] N6-dihydrolipoyl-L-lysine + NAD(+) | intracellular | 1.8.1.4 | MetaCyc_GCP3_755_MONOMER or MetaCyc_GCP3_1717_MONOMER | -
MNXR61443_i | H(+) + NADH(2-) + 2-methylacetoacetyl-CoA(4-) <=> 2-methyl-3-hydroxybutyryl-CoA + NAD(+) | intracellular | 1.1.1.178 | MetaCyc_GCP3_3880_MONOMER | -
MNXR64201_i | H2O + 2-methylbut-2-enoyl-CoA <=> 2-methyl-3-hydroxybutyryl-CoA | intracellular | 4.2.1.17 | MetaCyc_GCP3_3433_MONOMER | -
MNXR26379_i | 2 H(+) + NADH(2-) + urate <=> 9H-xanthine + H2O + NAD(+) | intracellular | 1.17.1.4 | MetaCyc_GCP3_1312_MONOMER or MetaCyc_GCP3_1313_MONOMER | -
RXN0-7024 | (-)-ureidoglycolate + NAD(+) <=> oxalurate + NADH(2-) + H(+) | intracellular | - | - | -
MNXR22348_i | NADH(2-) + H2O <=> (6S)-6beta-hydroxy-1,4,5,6-tetrahydronicotinamide adenine dinucleotide | intracellular | - | - | -
MNXR22349_i | NADH(2-) + H2O <=> (6R)-6beta-hydroxy-1,4,5,6-tetrahydronicotinamide adenine dinucleotide | intracellular | - | - | -
MNXR61444_i | H(+) + NADH(2-) + 3-oxo-fatty acyl-CoA(4-) <=> a (3S)-3-hydroxyacyl-CoA + NAD(+) | intracellular | 1.1.1.211, 1.1.1.35 | MetaCyc_GCP3_3432_MONOMER | -
MNXR20333_i | H2O + a trans-2-enoyl-CoA <=> a (3S)-3-hydroxyacyl-CoA | intracellular | 4.2.1.17, 4.2.1.74 | MetaCyc_GCP3_3433_MONOMER | -
MNXR20609_i | a (3R)-3-hydroxyacyl-CoA <=> a (3S)-3-hydroxyacyl-CoA | intracellular | 5.1.2.3 | - | -
MNXR22345_i | H(+) + NADH(2-) + 3-[(3aS,4S,5R,7aS)-5-hydroxy-7a-methyl-1-oxo-octahydro-1H-inden-4-yl]-3-oxopropanoyl-CoA <=> NAD(+) + 3-[(3aS,4S,5R,7aS)-5-hydroxy-7a-methyl-1-oxo-octahydro-1H-inden-4-yl]-3-hydroxypropanoyl-CoA | intracellular | 1.1.1.35 | - | -
MNXR22344_i | H2O + (2E)-3-[(3aS,4S,5R,7aS)-5-hydroxy-7a-methyl-1-oxo-octahydro-1H-inden-4-yl]prop-2-enoyl-CoA <=> 3-[(3aS,4S,5R,7aS)-5-hydroxy-7a-methyl-1-oxo-octahydro-1H-inden-4-yl]-3-hydroxypropanoyl-CoA | intracellular | 4.2.1.- | - | -
L-iditol:NAD+ 2-oxidoreductase | H(+) + NADH(2-) + L-sorbopyranose <=> L-iditol + NAD(+) | intracellular | 1.1.1.14 | MetaCyc_GCP3_3679_MONOMER | -
MNXR62675_i | H(+) + NADH(2-) + propanoyl-CoA <=> CoA + NAD(+) + propanal | intracellular | 1.2.1.- | MetaCyc_GCP3_390_MONOMER | -
4-(phosphonooxy)threonine:NAD oxidoreductase | NADH(2-) + 3-ammonio-2-oxopropyl phosphate(1-) + CO(2) <=> 4-(phosphonooxy)-L-threonine + NAD(+) | intracellular | 1.1.1.262 | MetaCyc_GCP3_2386_MONOMER | -
butanoate:NAD+ delta2-oxidoreductase | H(+) + NADH(2-) + but-2-enoate <=> butyrate + NAD(+) | intracellular | 1.3.1.31 | MetaCyc_GCP3_2345_MONOMER | -
MNXR10776_i | H(+) + butyrate + 1,2-dibutyrin <=> tributyrin + H2O | intracellular | 3.1.1.13, 3.1.1.2, 3.1.1.3 | MetaCyc_GCP3_2247_MONOMER | -
MNXR22908_i | H(+) + NADH(2-) + 2-methylbutanal <=> 2-methylbutan-1-ol + NAD(+) | intracellular | 1.1.1.1 | MetaCyc_GCP3_390_MONOMER or MetaCyc_GCP3_1519_MONOMER or MetaCyc_GCP3_2301_MONOMER | -
MNXR22890_i | H(+) + NADH(2-) + isobutyraldehyde <=> isobutanol + NAD(+) | intracellular | 1.1.1.1 | MetaCyc_GCP3_390_MONOMER or MetaCyc_GCP3_1519_MONOMER or MetaCyc_GCP3_2301_MONOMER | -
MNXR22689_i | H(+) + NADH(2-) + 3-indoleglycolaldehyde <=> NAD(+) + indole-3-glycol | intracellular | 1.1.1.1 | MetaCyc_GCP3_390_MONOMER or MetaCyc_GCP3_1519_MONOMER or MetaCyc_GCP3_2301_MONOMER | -
MNXR21032_i | H(+) + NADH(2-) + (5-hydroxyindol-3-yl)acetaldehyde <=> NAD(+) + 5-hydroxytryptophol | intracellular | 1.1.1.1 | MetaCyc_GCP3_390_MONOMER or MetaCyc_GCP3_1519_MONOMER or MetaCyc_GCP3_2301_MONOMER | -
3-Methylbutanol:NAD(P) oxidoreductase | H(+) + NADH(2-) + 3-methylbutanal <=> isoamylol + NAD(+) | intracellular | 1.1.1.1, 1.1.1.265 | MetaCyc_GCP3_390_MONOMER or MetaCyc_GCP3_1519_MONOMER or MetaCyc_GCP3_2301_MONOMER | -
RXN66-478 | phytol + NAD(+) <=> phytenal: C20H38O + NADH(2-) + H(+) | intracellular | - | MetaCyc_GCP3_390_MONOMER or MetaCyc_GCP3_1519_MONOMER or MetaCyc_GCP3_2301_MONOMER | -
MNXR21100_i | H(+) + NADH(2-) + 3-methoxy-4-hydroxyphenylglycolaldehyde <=> 3-methoxy-4-hydroxyphenylglycol + NAD(+) | intracellular | 1.1.1.1 | MetaCyc_GCP3_390_MONOMER or MetaCyc_GCP3_1519_MONOMER or MetaCyc_GCP3_2301_MONOMER | -
Secondary_alcohol:NAD+ oxidoreductase | H(+) + NADH(2-) + ketone <=> a secondary alcohol + NAD(+) | intracellular | 1.1.1.1, 1.1.1.- | MetaCyc_GCP3_390_MONOMER or MetaCyc_GCP3_1519_MONOMER or MetaCyc_GCP3_2301_MONOMER | -
MNXR23934_i | H(+) + NADH(2-) + a trans-octadec-2-enoyl-[acp] <=> a stearoyl-[acp] + NAD(+) | intracellular | 1.3.1.9 | - | -
MNXR63775_i | H2O + a stearoyl-[acp] <=> H(+) + stearate + holo-[acyl-carrier protein] | intracellular | 3.1.2.14 | - | -
MNXR36854_i | H2O + an oleoyl-[acp] <=> oleate + holo-[acyl-carrier protein] | intracellular | 3.1.2.14 | - | -
MNXR37889_i | petroselinate + holo-[acyl-carrier protein] <=> a petroselinoyl-[acp] + H2O | intracellular | 3.1.2.14 | - | -
MNXR37479_i | intracellular S0 + holo-[acyl-carrier protein] <=> a perthiol + intracellular S0 | intracellular | - | - | -
MNXR37480_i | a DsrEFH complex + a perthiol <=> [DsrEFH complex] persulfide + holo-[acyl-carrier protein] | intracellular | - | - | -
MNXR21810_i | a DsrEFH complex + [DsrC] persulfide <=> [DsrEFH complex] persulfide + a DsrC sulfur carrier protein | intracellular | - | - | -
MNXR21790_i | 3 H2O + [DsrC] persulfide <=> HSO(3)(-) + a DsrC sulfur carrier protein | intracellular | 1.8.99.1 | MetaCyc_GCP3_989_MONOMER or MetaCyc_GCP3_1929_MONOMER | -
MNXR21792_i | a DsrC protein with an intramolecular disulfide bond <=> a DsrC sulfur carrier protein | intracellular | - | - | -
O3-acetyl-L-serine:thiosulfate 2-amino-2-carboxyethyltransferase (reducing, L-cysteine-forming) | H(+) + thioredoxin + trioxidosulfanidosulfate(1-) + O-acetyl-L-serine zwitterion <=> thioredoxin disulfide + acetate + L-cysteine zwitterion + HSO(3)(-) | intracellular | 2.5.1.47, 2.5.1.49, 4.2.99.8 | CLJ_B0253 or CLJ_B0790 or CLJ_B1220 or CLJ_B2062 | -
O-acetyl-L-homoserine:methanethiol 3-amino-3-carboxypropyltransferase | H(+) + acetate + L-methionine zwitterion <=> methanethiol + O-acetyl-L-homoserine zwitterion | intracellular | 2.5.1.49, 4.2.99.10 | MetaCyc_GCP3_2036_MONOMER | -
RXN-14007 | 1-methylthio-xylulose 5-phosphate: C6H11O7PS + 2 H(+) <=> 1-deoxy-D-xylulose 5-phosphate(2-) + methanethiol | intracellular | - | - | -
O3-Acetyl-L-serine acetate-lyase (adding hydrogen sulfide) | 2 H(+) + acetate + L-selenocysteine zwitterion <=> H(+) + O-acetyl-L-serine zwitterion + hydrogen selenide | intracellular | 2.5.1.47 | MetaCyc_GCP3_773_MONOMER or MetaCyc_GCP3_2036_MONOMER or MetaCyc_GCP3_244_MONOMER or MetaCyc_GCP3_1200_MONOMER | -
MNXR32316_i | H(+) + S-adenosyl-L-homocysteine + acetate + precorrin-6A <=> precorrin-5(8-) + S-adenosyl-L-methionine + H2O | intracellular | 2.1.1.152 | MetaCyc_GCP3_977_MONOMER | -
MNXR20781_i | S-adenosyl-L-methionine + an inactive ribonucleoside triphosphate reductase <=> an active ribonucleoside triphosphate reductase + 5'-deoxyadenosine + L-methionine zwitterion | intracellular | 1.97.1.- | MetaCyc_GCP3_1028_MONOMER | -
MNXR57577_i | 3 H(+) + 5'-deoxyadenosine + formate + L-methionine zwitterion + 4-amino-2-methyl-5-phosphonatomethylpyrimidine(2-) + carbon monoxide <=> S-adenosyl-L-methionine + 5-amino-1-(5-phosphonato-D-ribosyl)imidazol-3-ium | intracellular | 4.1.99.17 | MetaCyc_GCP3_3128_MONOMER | -
MNXR24116_i | H(+) + S-adenosyl-L-homocysteine + a [protein]-N5-methyl-L-glutamine <=> S-adenosyl-L-methionine + a [protein]-L-glutamine | intracellular | - | MetaCyc_GCP3_170_MONOMER | -
MNXR61902_i | H2O + a [protein]-L-glutamine <=> NH4(+) + peptidyl-glutamate | intracellular | 3.5.1.44 | MetaCyc_GCP3_2945_MONOMER | -
MNXR37816_i | H(+) + S-adenosyl-L-methionine + cobalt-precorrin-3 <=> S-adenosyl-L-homocysteine + cobalt-precorrin-4 | intracellular | 2.1.1.131 | MetaCyc_GCP3_980_MONOMER | -
MNXR37817_i | S-adenosyl-L-homocysteine + cobalt-precorrin-5A <=> S-adenosyl-L-methionine + cobalt-precorrin-4 | intracellular | 2.1.1.133 | MetaCyc_GCP3_978_MONOMER | -
MNXR36765_i | 2 H(+) + precorrin-4(8-) + S-adenosyl-L-homocysteine <=> S-adenosyl-L-methionine + precorrin-3B | intracellular | 2.1.1.131 | MetaCyc_GCP3_980_MONOMER | -
MNXR37261_i | H2O + NAD(+) + precorrin-3B <=> H(+) + NADH(2-) + precorrin-3A(7-) + dioxygen | intracellular | 1.14.13.83 | - | -
MNXR22914_i | H(+) + NADH(2-) + 3-methylthiopropanal <=> 3-methylthiopropanol + NAD(+) | intracellular | 1.1.1.1 | MetaCyc_GCP3_390_MONOMER or MetaCyc_GCP3_1519_MONOMER or MetaCyc_GCP3_2301_MONOMER | -
MNXR63156_i | H(+) + NADH(2-) + isobutyryl-CoA <=> CoA + isobutyraldehyde + NAD(+) | intracellular | 1.2.1.10 | MetaCyc_GCP3_2283_MONOMER | -
MNXR22886_i | H(+) + 3-methyl-2-oxobutanoate <=> CO(2) + isobutyraldehyde | intracellular | 4.1.1.72 | - | -
MNXR37413_i | a 3-oxo-pimelyl-[acp] methyl ester + CO(2) + holo-[acyl-carrier protein] <=> a glutaryl-[acp] methyl ester + a malonyl-[acp] | intracellular | 2.3.1.41 | MetaCyc_GCP3_3879_MONOMER or MetaCyc_GCP3_3884_MONOMER | -
MNXR64084_i | a cis-delta15-C34:1-[acp] + a malonyl-[acp] <=> a cis-delta17-3-oxo-C36:1-[acp] + CO(2) + holo-[acyl-carrier protein] | intracellular | 2.3.1.41 | MetaCyc_GCP3_3879_MONOMER or MetaCyc_GCP3_3884_MONOMER | -
MNXR38007_i | 1-palmitoyl-sn-glycerol 3-phosphate + a palmitoyl-[acp] <=> dipalmitoyl phosphatidate + holo-[acyl-carrier protein] | intracellular | 2.3.1.51 | - | -
MNXR64009_i | a cis-delta17-C36:1-[acp] + a malonyl-[acp] <=> a cis-delta19-3-oxo-C38:1-[acp] + CO(2) + holo-[acyl-carrier protein] | intracellular | 2.3.1.41 | MetaCyc_GCP3_3879_MONOMER or MetaCyc_GCP3_3884_MONOMER | -
MNXR64020_i | a cis-delta11-3-oxo-C30:1-[acp] + CO(2) + holo-[acyl-carrier protein] <=> a cis-delta9-C28:1-[acp] + a malonyl-[acp] | intracellular | 2.3.1.41 | MetaCyc_GCP3_3879_MONOMER or MetaCyc_GCP3_3884_MONOMER | -
MNXR64045_i | a cis-delta5-C24:1-[acp] + a malonyl-[acp] <=> a cis-delta7-3-oxo-C26:1-[acp] + CO(2) + holo-[acyl-carrier protein] | intracellular | 2.3.1.41 | MetaCyc_GCP3_3879_MONOMER or MetaCyc_GCP3_3884_MONOMER | -
MNXR37885_i | CO(2) + a 3-oxo-palmitoyl-[acp] + holo-[acyl-carrier protein] <=> a myristoyl-[acp] + a malonyl-[acp] | intracellular | 2.3.1.41 | - | -
MNXR63797_i | H(+) + a myristoyl-[acp] + malonyl-CoA <=> CoA + CO(2) + a 3-oxo-palmitoyl-[acp] | intracellular | 2.3.1.41 | MetaCyc_GCP3_3879_MONOMER or MetaCyc_GCP3_3884_MONOMER | -
MNXR64034_i | a cis-delta11-C30:1-[acp] + a malonyl-[acp] <=> a cis-delta13-3-oxo-C32:1-[acp] + CO(2) + holo-[acyl-carrier protein] | intracellular | 2.3.1.41 | MetaCyc_GCP3_3879_MONOMER or MetaCyc_GCP3_3884_MONOMER | -
MNXR64047_i | a cis-delta13-C32:1-[acp] + a malonyl-[acp] <=> a cis-delta15-3-oxo-C34:1-[acp] + CO(2) + holo-[acyl-carrier protein] | intracellular | 2.3.1.41 | MetaCyc_GCP3_3879_MONOMER or MetaCyc_GCP3_3884_MONOMER | -
MNXR64038_i | a cis-docos-3-enoyl-[acp] + a malonyl-[acp] <=> a cis-delta5-3-oxo-C24:1-[acp] + CO(2) + holo-[acyl-carrier protein] | intracellular | 2.3.1.41 | MetaCyc_GCP3_3879_MONOMER or MetaCyc_GCP3_3884_MONOMER | -